2702.483 (emmamglass/bacterialvaginosis_interactions), a genome-scale metabolic model of Gardnerella vaginalis: subsystems with one or two reactions
The model file names no subsystems; reactions are grouped by the subsystem or pathway that their identifiers have in BiGG, VMH, KEGG or MetaCyc, so a group may be only a fragment of its pathway.
The model names genes by KEGG entries, such as cyp:PCC8801_1785. These are probably homologs, not this organism's own genes.

Chloroalkane and chloroalkene degradation
1. Reduced Ferredoxin:Acetylene Oxidoreductase (Atp-Hydrolysing) (rxn06926_c), EC 1.18.6.1
   Ethyne + H2O + ATP + H+ + Reducedferredoxin <-> Ethylene + ADP + Phosphate + Oxidizedferredoxin  (cytosol)
   Genes: cyp:PCC8801_1785 or mmob:F6R98_04795
2. cis-3-Chloro-2-propene-1-ol:NAD+ oxidoreductase (rxn14089_c), EC 1.1.1.1
   cis-3-Chloro-2-propene-1-ol + NAD <-> cis-3-Chloroallyl aldehyde + NADH + H+  (cytosol)
   Genes: gvh:HMPREF9231_0240 or gvg:HMPREF0421_20841

Styrene degradation
1. Acrylamidase (rxn38278_c), EC 3.5.1.4
   Acrylamide + H2O -> Acrylate + NH3  (cytosol)
   Genes: lagg:B0E33_10030

Tryptophan metabolism
1. Indole Acetamide Hydrolase (rxn38702_c), EC 3.5.1.4
   Indole-3-acetamide + H2O -> Indoleacetate + NH3  (cytosol)
   Genes: lagg:B0E33_10030

cyanate degradation
1. Carbonic acid hydro-lyase (rxn37640_c), EC 4.2.1.1
   H2CO3 + H+ <-> H2O + CO2  (cytosol)
   Genes: gvh:HMPREF9231_0030

Inositol phosphate metabolism
1. 1D-myo-Inositol 1-phosphate phosphohydrolase (rxn30897_c), EC 3.1.3.25
   Inositol 1-phosphate + H2O -> L-Inositol + Phosphate  (cytosol)
   Genes: gvg:HMPREF0421_20796
2. 1D-myo-Inositol 4-phosphate phosphohydrolase (rxn28169_c), EC 3.1.3.25
   Inositol 4-phosphate + H2O -> Phosphate + L-Inositol  (cytosol)
   Genes: gvg:HMPREF0421_20796

Pentose and glucuronate interconversions
1. GALU (rxn38117_c), EC 2.7.7.9
   UTP + Glucose-1-phosphate <-> UDP-glucose + PPi  (cytosol)
   Genes: gvh:HMPREF9231_0746
2. 2-Dehydro-3-Deoxy-D-Pentonate Glycolaldehyde-Lyase (Pyruvate-Forming) (rxn01306_c), EC 4.1.2.28
   2-Dehydro-3-deoxy-D-xylonate <-> Glycolaldehyde + Pyruvate  (cytosol)
   Genes: est:DN752_12410 or gvh:HMPREF9231_0874

Citrate cycle (TCA cycle)
1. Complex_II (rxn30643_c), EC 1.3.5.1
   Succinate + Q <-> Fumarate + QH2  (cytosol)
   Genes: gvh:HMPREF9231_0611 or gvg:HMPREF0421_20564
2. Fumarate Hydratase (rxn33856_c), EC 4.2.1.2
   L-Malate <-> H2O + Fumarate  (cytosol)
   Genes: ccv:CCV52592_0433

Ascorbate and aldarate metabolism
1. rxn07486 (rxn07486_c), EC 2.7.1.69
   L-Ascorbate + Protein N-pros-phosphohistidine <-> L-Ascorbate 6-phosphate + Protein histidine  (cytosol)
   Genes: gvh:HMPREF9231_0676

Butirosin and neomycin biosynthesis
1. FMN reductase (rxn13939_c), EC 1.5.1.-, 1.5.1.29, 1.5.1.38
   NADPH + FMN + H+ <-> FMNH2 + NADP  (cytosol)
   Genes: gvh:HMPREF9231_0112

S-methyl-5'-thioadenosine degradation III
1. S-Methyl-5'-Thioadenosine Amidohydrolase (rxn16503_c), EC 3.5.4.31
   5-Methylthioadenosine + H2O + H+ <-> 5'-Deoxy-5'-methylthioinosine + NH3  (cytosol)
   Genes: nos:Nos7107_2202

Methane metabolism
1. carbon-monoxide,water:ferredoxin oxidoreductase (rxn33380_c), EC 1.2.7.4
   CO2 + 3 H+ + Reducedferredoxin <-> CO + H2O + Oxidizedferredoxin  (cytosol)
   Genes: cthm:CFE_0172
2. Fructose-Bisphosphate Aldolase, Putative (rxn31335_c), EC 4.1.2.13
   Glycerone-phosphate + Glyceraldehyde3-phosphate <-> D-fructose-1,6-bisphosphate  (cytosol)
   Genes: gvg:HMPREF0421_20056

Histidine metabolism
1. 5-Amino-2-oxopentanoate:2-oxoglutarate aminotransferase (rxn38148_c), EC 2.6.1.9
   imidazole acetol-phosphate + L-Glutamate <-> L-histidinol-phosphate + 2-Oxoglutarate  (cytosol)
   Genes: gvh:HMPREF9231_0222

Steroid hormone biosynthesis
1. Estrone 3-sulfate sulfohydrolase (rxn02798_c), EC 3.1.6.1, 3.1.6.2
   Estrone 3-sulfate + H2O -> Estrone + Sulfate + H+  (cytosol)
   Genes: vir:X953_15095

D-Alanine metabolism
1. ALAR (rxn38030_c), EC 5.1.1.1
   L-Alanine <-> D-Alanine  (cytosol)
   Genes: rrs:RoseRS_2559

Aminoacyl-tRNA biosynthesis
1. Glu-Trna(Gln):L-Glutamine Amido-Ligase(Adp-Forming) (rxn10534_c), EC 6.3.5.7
   Glu-tRNA(Gln) + H2O + ATP + L-Glutamine <-> Gln-tRNA(Gln) + ADP + Phosphate + L-Glutamate + H+  (cytosol)
   Genes: gvg:HMPREF0421_20063
2. Asp-tRNA(Asn):L-glutamine amido-ligase (ADP-forming) (rxn11595_c), EC 6.3.5.6
   Asn-tRNA(Asn) + ADP + Phosphate + L-Glutamate + 2 H+ <-> Asp-tRNA(Asn) + H2O + ATP + L-Glutamine  (cytosol)
   Genes: gvg:HMPREF0421_20063

Drug metabolism - other enzymes
1. 6-thioinosine 5'-monophosphate:NAD+ oxidoreductase (rxn11768_c), EC 1.1.1.205
   6-Thioinosine 5'-monophosphate + H2O + NAD <-> 6-Thioxanthine 5'-monophosphate + NADH + H+  (cytosol)
   Genes: gvg:HMPREF0421_20943 or gvh:HMPREF9231_0768

base-degraded thiamine salvage
1. 4-amino-5-aminomethyl-2-methylpyrimidine aminohydrolase (rxn16839_c), EC 3.5.99.2
   NH3 + Toxopyrimidine -> (4-amino-2-methylpyrimidin-5-yl)methanaminium + H2O + H+  (cytosol)
   Genes: gvh:HMPREF9231_0569

molybdenum cofactor biosynthesis
1. Adenylyl-Molybdopterin:Molybdate Molybdate Transferase (Amp-Forming) (rxn16583_c), EC 2.10.1.1
   Molybdate + 5'-O-{[({[(5aR,8R,9aR)-2-amino-4-oxo-6-sulfanyl-7-sulfido-3,5,5a,8,9a,10-hexahydro-4H-pyrano[3,2-g]pteridin-8-yl]methoxy}phosphinato)oxy]phosphinato}adenosine + H+ <-> Mo-molybdopterin + H2O + AMP  (cytosol)
   Genes: aai:AARI_04680 or iva:Isova_2221

Biosynthesis of ansamycins
1. 1-deoxy-1-imino-D-erythrose 4-phosphate synthase (rxn38499_c), EC 2.2.1.1
   Aminofructose 6-phosphate + ribose-5-phosphate <-> Iminoerythrose 4-phosphate + Sedoheptulose7-phosphate  (cytosol)
   Genes: gvg:HMPREF0421_20791 or apv:Apar_0129

Carbon fixation in photosynthetic organisms
1. Transketolase, Putative (rxn31366_c), EC 2.2.1.1
   D-fructose-6-phosphate + Glyceraldehyde3-phosphate <-> D-Erythrose4-phosphate + D-Xylulose5-phosphate  (cytosol)
   Genes: gvg:HMPREF0421_20791 or apv:Apar_0129
2. Sedoheptulose 1,7-Bisphosphate D-Glyceraldehyde-3-Phosphate-Lyase (rxn31868_c), EC 4.1.2.-, 4.1.2.13
   Glycerone-phosphate + D-Erythrose4-phosphate <-> Sedoheptulose 1,7-bisphosphate  (cytosol)
   Genes: gvg:HMPREF0421_20056

N-Glycan biosynthesis
1. GDPmannose:dolichyl-phosphate O-beta-D-mannosyltransferase (rxn05918_c), EC 2.4.1.83
   Dolichyl phosphate + H+ + GDP-mannose <-> Dolichyl phosphate D-mannose + GDP  (cytosol)
   Genes: clg:Calag_0379

superpathway of seleno-compound metabolism
1. O3-Acetyl-L-serine acetate-lyase (adding hydrogen sulfide) (rxn35480_c), EC 2.5.1.47
   O-Acetyl-L-serine + Selenide <-> Selenocysteine + Acetate  (cytosol)
   Genes: pfla:Pflav_073950

Naphthalene degradation
1. Alcohol:Nad+ Oxidoreductase (rxn31891_c), EC 1.1.1.1
   (2-Naphthyl)methanol + NAD <-> 2-Naphthaldehyde + NADH + H+  (cytosol)
   Genes: gvh:HMPREF9231_0240 or gvg:HMPREF0421_20841
2. 1-Hydroxymethylnaphthalene:Nad+ Oxidoreductase (rxn04726_c), EC 1.1.1.1
   1-Naphthalenemethanol + NAD <-> 1-Naphthaldehyde + NADH + H+  (cytosol)
   Genes: gvh:HMPREF9231_0240 or gvg:HMPREF0421_20841

Fatty Acid Degradation
1. primary_alcohol:NAD+ oxidoreductase (rxn05871_c), EC 1.1.1.1, 1.1.1.71
   1-Alcohol + NAD <-> RCHO + NADH + H+  (cytosol)
   Genes: gvh:HMPREF9231_0240 or gvg:HMPREF0421_20841
2. Palmitaldehyde:NAD+ oxidoreductase (rxn01247_c), EC 1.2.1.48
   Hexadecanal + H2O + NAD <-> NADH + 2 H+ + Palmitate  (cytosol)

Limonene and pinene degradation
1. 4-isopropenyl-7-methyloxepan-2-one lactonohydrolase (rxn14136_c), EC 3.1.1.83
   (4S,7R)-4-Isopropenyl-7-methyl-2-oxo-oxepanone + H2O -> (3S)-6-Hydroxy-3-isopropenyl-heptanoate + H+  (cytosol)
   Genes: lmoi:VV02_08280

Caprolactam degradation
1. epsilon-Caprolactone lactonohydrolase (rxn02663_c), EC 3.1.1.-, 3.1.1.17
   2-Oxepanone + H2O -> 6-Hydroxyhexanoate + H+  (cytosol)
   Genes: lmoi:VV02_08280

Retinol metabolism
1. Retinol Dehydrogenase (rxn32074_c), EC 1.1.1.1, 1.1.1.105
   Retinol + NAD <-> Retinal + NADH + H+  (cytosol)
   Genes: gvg:HMPREF0421_20841

Glycosphingolipid biosynthesis - ganglio series
1. N-Acetyl-D-galactosaminyl-(N-acetylneuraminyl)-D-galactosyl-D- glucosylceramide N-acetylhexosaminohydrolase (rxn15478_c), EC 3.2.1.52
   GM2 + H2O <-> N-Acetyl-beta-D-galactosamine + GM3  (cytosol)
   Genes: gdj:Gdia_1396 or acel:acsn021_26320

Cyanoamino acid metabolism
1. (R)-Prunasin beta-D-glucohydrolase (rxn15343_c), EC 3.2.1.118
   H2O + (R)-Prunasin <-> Mandelonitrile + ALPHA-D-GLUCOSE  (cytosol)
   Genes: now:GBF35_11770
2. amygdalin beta-glucosidase (rxn15387_c), EC 3.2.1.117
   (R)-Prunasin + ALPHA-D-GLUCOSE <-> (R)-Amygdalin + H2O  (cytosol)
   Genes: now:GBF35_11770

Phenylpropanoid biosynthesis
1. Beta-D-Glucosyl-2-Coumarinate Glucohydrolase (rxn33569_c), EC 3.2.1.21
   beta-D-Glucosyl-2-coumarinate + H2O <-> 2-Coumarinate + beta-D-Glucose  (cytosol)
   Genes: now:GBF35_11770

Sulfur metabolism
1. alkanesulfonate, reduced-FMN:oxygen oxidoreductase (rxn07204_c), EC 1.14.14.5
   Alkanesulfonate + O2 + FMNH2 <-> H2O + FMN + Sulfite + RCHO  (cytosol)
   Genes: pam:PANA_1376
2. L-Homocysteine Hydrogen-Sulfide-Lyase (Deaminating; 2-Oxobutanoate-Forming) (rxn00949_c), EC 4.4.1.2
   H2O + Homocysteine -> NH3 + H+ + 2-Oxobutyrate + H2S  (cytosol)

enterobacterial common antigen biosynthesis
1. Udp-N-Acetyl-D-Glucosamine:Undecaprenyl-Phosphate N-Acetyl-D-Glucosamine Phosphotransferase (rxn08040_c), EC 2.7.8.33
   UDP-N-acetylglucosamine + Undecaprenylphosphate <-> Undecaprenyl diphospho N-acetyl-glucosamine + UMP  (cytosol)
   Genes: gvg:HMPREF0421_20944

Glutathione metabolism
1. Cytosol Aminopeptidase (rxn31689_c), EC 3.4.11.1, 3.4.11.2, 3.4.11.23
   R-S-Cysteinylglycine + H2O <-> R-S-Alanine + Glycine  (cytosol)
   Genes: gvg:HMPREF0421_21190
2. L-cysteinylglycine dipeptidase (rxn32991_c), EC 3.4.11.1, 3.4.11.2, 3.4.11.23
   Cys-Gly + H2O <-> Glycine + L-Cysteine  (cytosol)
   Genes: gvg:HMPREF0421_21190

resveratrol degradation
1. RXN-11899 (rxn22221_c), EC 1.13.11.-
   Resveratrol + O2 -> p-Hydroxybenzaldehyde + Protocatechualdehyde  (cytosol)

vanillin biosynthesis I
1. RXN-8871 (rxn25201_c), EC 3.5.1.-
   H2O + 4-Coumarate <-> Acetate + p-Hydroxybenzaldehyde  (cytosol)
2. rxn42233_c
   Red-NADPH-Hemoprotein-Reductases + O2 + p-Hydroxybenzaldehyde <-> Flavin + H2O + H+ + Protocatechualdehyde  (cytosol)

archaetidylserine and archaetidylethanolamine biosynthesis
1. rxn46348_c, EC 1.3.1.101
   8 NAD(P)+ + (2S)-2,3-bis{[(3R,7R,11R)-3,7,11,15-tetramethylhexadecyl]oxy}propyl phosphate <-> 2,3-Bis-O-(geranylgeranyl)glycerol 1-phosphate + 8 NADH-P-OR-NOP + 8 H+  (cytosol)
2. rxn45744_c
   16 Oxidized-ferredoxins + (2S)-2,3-bis{[(3R,7R,11R)-3,7,11,15-tetramethylhexadecyl]oxy}propyl phosphate <-> 16 Reduced-ferredoxins + 16 H+ + 2,3-Bis-O-(geranylgeranyl)glycerol 1-phosphate  (cytosol)

luteolin biosynthesis
1. rxn42054_c, EC 1.14.14.82
   Apigenin + O2 + Red-NADPH-Hemoprotein-Reductases <-> Luteolin + H2O + H+ + Flavin  (cytosol)

nitrate reduction I (denitrification)
1. Trans-Rxn0-239.Cp (rxn09004_c)
   Nitrite [extracellular] + Nitrate [extracellular] <-> Nitrate [cytosol] + Nitrite [cytosol]

Flavonoid biosynthesis
1. flavonoid,NADPH:oxygen oxidoreductase (3'-hydroxylating) (rxn04393_c), EC 1.14.13.21
   NADPH + O2 + H+ + Luteolin -> H2O + NADP + Quercetin  (cytosol)
2. Malonyl-CoA:4-Coumaroyl-CoA malonyltransferase(cyclizing) (rxn01179_c), EC 2.3.1.74
   2 H+ + 3 Malonyl-CoA + 4-Coumaroyl-CoA -> Isosalipurpol + 4 CoA + 3 CO2  (cytosol)

pyoverdine I biosynthesis
1. rxn42091_c
   L-2,4-Diaminobutyrate + 2 N5-formyl-N5-hydroxy-L-ornithine + 11 ATP + L-Glutamate + L-Lysine + L-Arginine + 2 L-Serine + L-Tyrosine + 2 L-Threonine <-> ferribactin + H2O + 11 PPi + 11 AMP + 22 H+  (cytosol)
2. RXN-11126 (rxn21417_c)
   2 N5-formyl-N5-hydroxy-L-ornithine + L-Glutamate + L-Lysine + L-Arginine + 2 L-Serine + L-Tyrosine + 2 L-Threonine + L-2,4-Diaminobutyrate <-> ferribactin + 12 H2O  (cytosol)

thiosulfate oxidation II (via tetrathionate)
1. Thiosulfate:Quinone Oxidoreductase (rxn35659_c), EC 1.8.5.2
   (4-hydroxyphenyl)oxidanyl + 2 H2S2O3 <-> Tetrathionate + H+ + Quinol  (cytosol)

Benzoate degradation
1. 3,4-Dihydroxybenzoate Carboxy-Lyase (Catechol-Forming) (rxn00593_c), EC 4.1.1.63
   Protocatechuate + H+ -> Catechol + CO2  (cytosol)

hypotaurine degradation
1. rxn42436_c, EC 2.6.1.77
   Hypotaurine + Pyruvate <-> 2-sulfinoacetaldehyde + L-Alanine  (cytosol)
2. rxn44232_c
   2-sulfinoacetaldehyde + H2O <-> Acetaldehyde + Sulfite  (cytosol)

poly(ribitol phosphate) wall teichoic acid biosynthesis I (B. subtilis)
1. Udp-N-Acetyl-D-Mannosamine:N-Acetyl-Beta-D-Glucosaminyldiphosphoundecaprenol Beta-1,4-N-Acetylmannosaminyltransferase (rxn03852_c), EC 2.4.1.187
   Undecaprenyl diphospho N-acetyl-glucosamine + UDP-N-acetyl-D-mannosamine <-> N-Acetyl-beta-D-mannosaminyl-1,4-N-acetyl-D- glucosaminyldiphosphoundecaprenol + UDP  (cytosol)

fructoselysine and psicoselysine degradation
1. rxn11510 (rxn11510_c), EC 2.7.1.-, 2.7.1.218
   ATP + fructoselysine <-> Fructoselysine 6-phosphate + ADP + H+  (cytosol)

Taurine and hypotaurine metabolism
1. Cysteamine:oxygen oxidoreductase (rxn01785_c), EC 1.13.11.19
   Cysteamine + O2 <-> H+ + Hypotaurine  (cytosol)

rosmarinic acid biosynthesis I
1. (R)-Aromatic Lactate Dehydrogenase (rxn16869_c), EC 1.1.1.222, 1.1.1.237
   H+ + p-hydroxyphenylpyruvate + NADH-P-OR-NOP <-> (R)-3-(4-Hydroxyphenyl)lactate + NAD(P)+  (cytosol)

prunasin and amygdalin biosynthesis
1. RXN-12065 (rxn22371_c)
   (Z)-Phenylacetaldehyde oxime -> N-Benzylformamide  (cytosol)

4-aminophenol degradation
1. benzene-1,4-diol synthase (rxn42899_c), EC 3.5.4.-
   p-Aminophenol + H2O + H+ <-> NH3 + Quinol  (cytosol)

formaldehyde assimilation I (serine pathway)
1. RXN-2802 (rxn23808_c)
   2 H2O + Acetyl-CoA -> CoA + Glyoxalate + 5 H+  (cytosol)

assimilatory sulfate reduction II
1. SULFITE-REDUCTASE-FERREDOXIN-RXN (rxn27266_c), EC 1.8.7.1
   3 H2O + H2S + 6 Oxidized-ferredoxins <-> 6 H+ + Sulfite + 6 Reduced-ferredoxins  (cytosol)

Stilbenoid, diarylheptanoid and gingerol biosynthesis
1. Malonyl-CoA:4-coumaroyl-CoA malonyltransferase (cyclizing) (rxn01180_c), EC 2.3.1.95
   3 H+ + 3 Malonyl-CoA + 4-Coumaroyl-CoA -> Resveratrol + 4 CoA + 4 CO2  (cytosol)

quercetin sulfate biosynthesis
1. RXN-10131 (rxn20876_c)
   3-phosphoadenylylsulfate + Quercetin 3,4',7-trissulfate -> quercetin 3 3',4',7-tetrasulfate + Adenosine 3-5-bisphosphate + H+  (cytosol)

indole-3-acetate degradation
1. Anthranilate Hydroxylase (rxn17066_c), EC 1.14.12.1
   O2 + 3 H+ + Anthranilate + NADH-P-OR-NOP <-> CO2 + NH3 + Catechol + NAD(P)+  (cytosol)

Biosynthesis of unsaturated fatty acids
1. Stearoyl-Coa Hydrolase (rxn08444_c), EC 3.1.2.2
   H2O + strcoa -> CoA + H+ + ocdca  (cytosol)

xanthohumol biosynthesis
1. rxn01178 (rxn01178_c)
   4-Coumaroyl-CoA + 3 Malonyl-CoA <-> Apigenin + 4 CoA + 3 CO2  (cytosol)

nitrogen fixation II (flavodoxin)
1. rxn46323_c, EC 1.19.6.1
   16 H2O + 16 ATP + N2 + 4 Reduced-flavodoxins <-> 16 ADP + 16 Phosphate + 2 NH3 + 6 H+ + H2 + 4 Oxidized-flavodoxins  (cytosol)

L-methionine biosynthesis IV (archaea)
1. rxn41427_c, EC 2.8.1.m
   3 H+ + H2S + L-Aspartate4-semialdehyde + 2 Reduced-ferredoxins <-> H2O + Homocysteine + 2 Oxidized-ferredoxins  (cytosol)

gibberellin biosynthesis IV (Gibberella fujikuroi)
1. rxn47071_c
   Gibberellin A14 + 4 O2 + 4 Red-NADPH-Hemoprotein-Reductases <-> Gibberellin A4 + 6 H2O + CO2 + 3 H+ + 4 Flavin  (cytosol)
2. RXN-7619 (rxn24332_c), EC 1.14.-.-
   NADPH + O2 + Gibberellin A14 <-> NADP + CO2 + 4 H+ + Gibberellin A4  (cytosol)

hydrogen production I
1. bifurcating [FeFe] hydrogenase (rxn22535_c), EC 1.12.1.4
   NAD + 2 H2 + 2 Oxidized-ferredoxins <-> NADH + 3 H+ + 2 Reduced-ferredoxins  (cytosol)

nitrite-dependent anaerobic methane oxidation
1. R09996 (rxn16842_c)
   2 NO <-> O2 + N2  (cytosol)

iron reduction and absorption
1. RXN-9458.ce (rxn25583_c)
   2 Fe2+ [extracellular] <-> 2 Fe2+ [cytosol]